Glycerophospholipid metabolism in an organism or community that the file does not name
Subsystem of Flavobacterium_sp_S21_bc17_testmultiplegenomes (TheMEMOLab/SalmonMicrobialGenomeAtlas_SMGA), a genome-scale metabolic model of an organism or community that the file does not name. It holds 4 reactions and 3 genes.
The model file names no subsystems; reactions are grouped by the subsystem or pathway that their identifiers have in BiGG, VMH, KEGG or MetaCyc, so a group may be only a fragment of its pathway.

1. sn Glycero 3 phosphocholine glycerophosphohydrolase (R_rxn00758), EC 3.1.4.2, 3.1.4.46
   H2O + Sn-Glycero-3-phosphocholine -> H+ + Glycerol 3-phosphate + Choline  (cytosol)
   Genes: Flavobacterium_sp._S21_bc17__testmultiplegenomes.RAST.CDS.676 or Flavobacterium_sp._S21_bc17__testmultiplegenomes.RAST.CDS.182

2. sn Glycerol 3 phosphate NAD plus 2 oxidoreductase (R_rxn00611), EC 1.1.1.8, 1.1.1.94
   NAD+ + Glycerol 3-phosphate <-> H+ + NADH + Dihydroxyacetone phosphate  (cytosol)
   Genes: Flavobacterium_sp._S21_bc17__testmultiplegenomes.RAST.CDS.3580

3. sn Glycerol 3 phosphate NADP plus 2 oxidoreductase (R_rxn00612), EC 1.1.1.94
   NADP+ + Glycerol 3-phosphate <-> H+ + NADPH + Dihydroxyacetone phosphate  (cytosol)
   Genes: Flavobacterium_sp._S21_bc17__testmultiplegenomes.RAST.CDS.3580

4. sn Glycero 3 phosphoethanolamine glycerophosphohydrolase (R_rxn01073), EC 3.1.4.2, 3.1.4.46
   H2O + Sn-Glycero-3-phosphoethanolamine -> H+ + Glycerol 3-phosphate + Ethanolamine  (cytosol)
   Genes: Flavobacterium_sp._S21_bc17__testmultiplegenomes.RAST.CDS.676 or Flavobacterium_sp._S21_bc17__testmultiplegenomes.RAST.CDS.182